One subsystem of 2702.441 (emmamglass/bacterialvaginosis_interactions), a genome-scale metabolic model of Gardnerella vaginalis: 3 reactions and 3 genes.
The model file names no subsystems; reactions are grouped by the subsystem or pathway that their identifiers have in BiGG, VMH, KEGG or MetaCyc, so a group may be only a fragment of its pathway.
The model names genes by KEGG entries, such as gvg:HMPREF0421_21285. These are probably homologs, not this organism's own genes.

reaction | equation | compartment | EC | gene rule | PMID
cis-3-Chloro-2-propene-1-ol:NAD+ oxidoreductase | cis-3-Chloro-2-propene-1-ol + NAD <=> cis-3-Chloroallyl aldehyde + NADH + H+ | cytosol | 1.1.1.1 | gvg:HMPREF0421_21285 or gvg:HMPREF0421_20841 | -
Reduced Ferredoxin:Acetylene Oxidoreductase (Atp-Hydrolysing) | Ethyne + H2O + ATP + H+ + Reducedferredoxin <=> Ethylene + ADP + Phosphate + Oxidizedferredoxin | cytosol | 1.18.6.1 | cyp:PCC8801_1785 | -
rxn04782 | 3-Oxopropanoate + H+ <=> CO2 + Acetaldehyde | cytosol | 4.1.1.- | - | -

Subsystem: Chloroalkane and chloroalkene degradation